Pathway: Alanine, aspartate and glutamate metabolism - Peribacillus sp. RS7
KEGG pathway perr00250
Organism: Peribacillus sp. RS7 (Prokaryotes > Bacteria > Bacilli > Peribacillus)
The steps and any description are KEGG's general ones. This genome's genes are matched to them by orthology.
Only part of this genome's gene assignments is listed here.
Class: Metabolism > Amino acid metabolism

Reactions
* L-Glutamate => L-Glutamine. ATP + L-Glutamate + Ammonia <=> ADP + Orthophosphate + L-Glutamine (R00253, EC 6.3.1.2). Catalysed by glutamine synthetase: glnA (ACDZ29_19360).
* L-Aspartate => Fumarate. L-Aspartate <=> Fumarate + Ammonia (R00490, EC 4.3.1.1). Catalysed by aspartate ammonia-lyase: aspA (ACDZ29_04820), aspA (ACDZ29_25100).
* N6-(1,2-Dicarboxyethyl)-AMP => Fumarate. N6-(1,2-Dicarboxyethyl)-AMP <=> Fumarate + AMP (R01083, EC 4.3.2.2). Catalysed by adenylosuccinate lyase: purB (ACDZ29_12630).
